Inositol phosphate metabolism in an organism or community that the file does not name
Subsystem of SRR9275364.asm1 (Gibbons-Lab/2021_microbiome_course_data), a genome-scale metabolic model of an organism or community that the file does not name. It holds 3 reactions and 2 genes.
The model file names no subsystems; reactions are grouped by the subsystem or pathway that their identifiers have in BiGG, VMH, KEGG or MetaCyc, so a group may be only a fragment of its pathway.

reaction | equation | compartment | EC | gene rule | PMID
MI1PS: Myo Inositol 1 phosphate synthase | D-Glucose 6-phosphate => 1D-myo-Inositol 1-phosphate | cytosol | 5.5.1.4 | k141_55_14 | -
MI3PS: 1D-myo-inositol-3-phosphate lyase (isomerizing) | D-Glucose 6-phosphate <=> 1D-myo-Inositol 3-phosphate | cytosol | 5.5.1.4 | k141_55_14 | -
MI3PP: 1D-myo-Inositol 3-phosphate phosphohydrolase | H2O + 1D-myo-Inositol 3-phosphate => Myo-Inositol + Phosphate | cytosol | 3.1.3.25 | k141_47_77 | -

Genes: k141_55_14, k141_47_77